Glycerolipid metabolism in Geobacter metallireducens (strain GS-15 / ATCC 53774 / DSM 7210)
Subsystem of Path2Models BMID000000140926, a genome-scale metabolic model of Geobacter metallireducens (strain GS-15 / ATCC 53774 / DSM 7210). It holds 7 reactions and 10 genes.
The model assigns no subsystems; reactions are grouped by the KEGG pathway of their KEGG reaction, so a group may be only a fragment of its pathway. Arrows are two-way because the pipeline did not curate directions.

- H(+) + NADH(2-) + 3-hydroxypropanal <-> propane-1,3-diol + NAD(+) in the intracellular. propane-1,3-diol:NAD+ 1-oxidoreductase (EC 1.1.1.202), encoded by Gmet_1053. KEGG R03119.
- a 1,2-diacylglycerol-3-phosphate + CoA <-> 1-acyl-sn-glycerol 3-phosphate + acyl-CoA in the intracellular. acyl-CoA:1-acyl-sn-glycerol-3-phosphate 2-O-acyltransferase (EC 2.3.1.51), encoded by Gmet_0363 or Gmet_0934 or MetaCyc_GHNY_363_MONOMER. KEGG R02241.
- CoA + 1-acyl-sn-glycerol 3-phosphate <-> acyl-CoA + sn-glycerol 3-phosphate(2-) in the intracellular. acyl-CoA:sn-glycerol-3-phosphate 1-O-acyltransferase (EC 2.3.1.15), encoded by Gmet_1598 or Gmet_3020 or MetaCyc_GHNY_1623_MONOMER. KEGG R00851.
- H(+) + sn-glycerol 3-phosphate(2-) + ADP <-> ATP + alditol in the intracellular. ATP:glycerol 3-phosphotransferase (EC 2.7.1.30), encoded by Gmet_1676 or MetaCyc_GHNY_1703_MONOMER. KEGG R00847.
- H2O + sn-glycerol 3-phosphate(2-) <-> alditol + phosphate in the intracellular. sn-glycerol-3-phosphate phosphohydrolase (EC 3.1.3.21), encoded by Gmet_1676. KEGG R00841.
- H(+) + a 1,2-diacylglycerol-3-phosphate + ADP <-> ATP + 1,2-diacyl-sn-glycerol in the intracellular. ATP:1,2-diacylglycerol 3-phosphotransferase (EC 2.7.1.107), encoded by Gmet_2369. KEGG R02240.
- 1,2-diacyl-sn-glycerol + phosphate <-> a 1,2-diacylglycerol-3-phosphate + H2O in the intracellular. 1,2-diacyl-sn-glycerol 3-phosphate phosphohydrolase (EC 3.1.3.4, 3.1.3.81), encoded by Gmet_2369. KEGG R02239.

Genes: Gmet_0363, Gmet_0934, MetaCyc_GHNY_363_MONOMER, Gmet_1598, Gmet_3020, MetaCyc_GHNY_1623_MONOMER, Gmet_1676, MetaCyc_GHNY_1703_MONOMER, Gmet_1053, Gmet_2369